One subsystem of gapfilled_cpd00050_c0 (C-CoMP-STC/GEM-mit1002), a genome-scale metabolic model of an organism or community that the file does not name: 10 reactions and 6 genes.
The model file names no subsystems; reactions are grouped by the subsystem or pathway that their identifiers have in BiGG, VMH, KEGG or MetaCyc, so a group may be only a fragment of its pathway.

reaction | equation | compartment | EC | gene rule | PMID
D-ribulose 5-phosphate formate-lyase (L-3,4-dihydroxybutan-2-one 4-phosphate-forming) | D-Ribulose5-phosphate -> Formate + H+ + 3-4-dihydroxy-2-butanone4-phosphate | cytosol | 4.1.99.12 | 2608 | -
5-amino-6-(D-ribitylamino)uracil butanedionetransferase | 4--1-D-Ribitylamino-5-aminouracil + 3-4-dihydroxy-2-butanone4-phosphate -> 2 H2O + Phosphate + H+ + 6-7-Dimethyl-8--1-D-ribityllumazine | cytosol | 2.5.1.78 | 2607 | -
6,7-Dimethyl-8-(1-D-ribityl)lumazine:6,7-dimethyl-8-(1-D-ribityl)lumazine 2,3-butanediyltransferase | H+ + 2 6-7-Dimethyl-8--1-D-ribityllumazine -> Riboflavin + 4--1-D-Ribitylamino-5-aminouracil | cytosol | 2.5.1.9 | 2609 | -
ATP:riboflavin 5'-phosphotransferase | ATP + Riboflavin -> ADP + FMN + H+ | cytosol | 2.7.1.26 | 2653 | -
ATP:FMN adenylyltransferase | ATP + FMN -> PPi + FAD | cytosol | 2.7.7.2 | 2653 | -
GTP 7,8-8,9-dihydrolase (diphosphate-forming) | 3 H2O + GTP -> PPi + Formate + 3 H+ + 2,5-Diamino-6-(5'-phosphoribosylamino)-4-pyrimidineone | cytosol | 3.5.4.25 | 138 or 2608 | -
2,5-Diamino-6-hydroxy-4-(5-phosphoribosylamino)-pyrimidine 2-aminohydrolase | H2O + H+ + 2,5-Diamino-6-(5'-phosphoribosylamino)-4-pyrimidineone -> NH3 + 5-Amino-6--5-phosphoribosylaminouracil | cytosol | 3.5.4.26 | 2610 | -
5-amino-6-(5-phosphoribitylamino)uracil:NADP+ 1'-oxidoreductase | NADP + 5-Amino-6--5-phosphoribitylaminouracil <-> NADPH + H+ + 5-Amino-6--5-phosphoribosylaminouracil | cytosol | 1.1.1.193 | 2610 | -
2,5-diamino-6-(5-phospho-D-ribitylamino)pyrimidin-4(3H)-one:NAD+ 1'-oxidoreductase | NADH + H+ + 2,5-Diamino-6-(5'-phosphoribosylamino)-4-pyrimidineone -> NAD + 2,5-diamino-6-ribitylamino-4(3H)-pyrimidinone 5'-phosphate | cytosol | 1.1.1.302 | - | -
2,5-diamino-6-ribitylamino-4(3H)-pyrimidinone 5'-phosphate deaminase | H2O + H+ + 2,5-diamino-6-ribitylamino-4(3H)-pyrimidinone 5'-phosphate -> NH3 + 5-Amino-6--5-phosphoribitylaminouracil | cytosol | 3.5.4.- | 2610 | -

Subsystem: Riboflavin metabolism